Purine metabolism in an organism or community that the file does not name
Subsystem of MEint1363_SEED_model (joshamilton/Hamilton_acI_2017), a genome-scale metabolic model of an organism or community that the file does not name. It holds 33 reactions and 16 genes.
The model file names no subsystems; reactions are grouped by the subsystem or pathway that their identifiers have in BiGG, VMH, KEGG or MetaCyc, so a group may be only a fragment of its pathway.

reaction | equation | compartment | EC | gene rule | PMID
rxn01446_c0: Deoxyguanosine:orthophosphate ribosyltransferase | H+ + Phosphate + Deoxyguanosine <=> Guanine + deoxyribose-1-phosphate | cytosol_0 | 2.4.2.4 | MEint1363_CDS_993 | -
rxn00915_c0: GMP:pyrophosphate phosphoribosyltransferase | Guanine + PRPP => GMP + PPi | cytosol_0 | 2.4.2.7 | MEint1363_CDS_1885 | -
rxn00239_c0: ATP:(d)GMP phosphotransferase | ATP + GMP <=> ADP + GDP | cytosol_0 | 2.7.4.8 | MEint1363_CDS_1752 | -
rxn01548_c0: guanosine:orthophosphate ribosyltransferase | H+ + Phosphate + Guanosine <=> Ribose 1-phosphate + Guanine | cytosol_0 | 2.4.2.15 | MEint1363_CDS_993 | -
rxn01226_c0: Guanosine ribohydrolase | H2O + Guanosine <=> Guanine + D-Ribose | cytosol_0 | 3.2.2.8 | MEint1363_CDS_998 or MEint1363_CDS_1290 or MEint1363_CDS_1007 | -
rxn00927_c0: Adenosine ribohydrolase | H2O + Adenosine <=> D-Ribose + Adenine | cytosol_0 | 3.2.2.8 | MEint1363_CDS_998 or MEint1363_CDS_1290 or MEint1363_CDS_1007 | -
rxn01299_c0: Inosine ribohydrolase | Inosine + H2O <=> HYXN + D-Ribose | cytosol_0 | 3.2.2.8 | MEint1363_CDS_998 or MEint1363_CDS_1290 or MEint1363_CDS_1007 | -
rxn01545_c0: Xanthosine ribohydrolase | H2O + Xanthosine <=> D-Ribose + XAN | cytosol_0 | 3.2.2.8 | MEint1363_CDS_998 or MEint1363_CDS_1290 or MEint1363_CDS_1007 | -
rxn01649_c0: Xanthosine:orthophosphate ribosyltransferase | H+ + Xanthosine + Phosphate <=> Ribose 1-phosphate + XAN | cytosol_0 | 2.4.2.1 | MEint1363_CDS_993 | -
rxn01544_c0: XMP:pyrophosphate phosphoribosyltransferase | XAN + PRPP => XMP + PPi | cytosol_0 | 2.4.2.22 | MEint1363_CDS_1885 | -
rxn00917_c0: Xanthosine-5'-phosphate:L-glutamine amido-ligase (AMP-forming) | ATP + XMP + H2O + L-Glutamine => H+ + AMP + GMP + PPi + L-Glutamate | cytosol_0 | 6.3.5.2 | MEint1363_CDS_1301 | -
rxn00834_c0: IMP:NAD+ oxidoreductase | IMP + H2O + NAD <=> H+ + XMP + NADH | cytosol_0 | 1.1.1.205 | MEint1363_CDS_1299 | -
rxn01138_c0: Adenosine:orthophosphate ribosyltransferase | H+ + Adenosine + Phosphate <=> Ribose 1-phosphate + Adenine | cytosol_0 | 2.4.2.1 | MEint1363_CDS_993 | -
rxn00139_c0: AMP:pyrophosphate phosphoribosyltransferase | Adenine + PRPP => AMP + PPi | cytosol_0 | 2.4.2.7 | MEint1363_CDS_1732 | -
rxn01859_c0: Deoxyadenosine:orthophosphate ribosyltransferase | Deoxyadenosine + H+ + Phosphate <=> Adenine + deoxyribose-1-phosphate | cytosol_0 | 2.4.2.4 | MEint1363_CDS_993 | -
rxn01985_c0: Deoxyinosine:orthophosphate ribosyltransferase | H+ + Deoxyinosine + Phosphate <=> HYXN + deoxyribose-1-phosphate | cytosol_0 | 2.4.2.4 | MEint1363_CDS_993 | -
rxn00836_c0: IMP:pyrophosphate phosphoribosyltransferase | HYXN + PRPP => IMP + PPi | cytosol_0 | 2.4.2.8 | MEint1363_CDS_1885 | -
rxn00832_c0: IMP 1,2-hydrolase (decyclizing) | IMP + H2O <=> FAICAR | cytosol_0 | 3.5.4.10 | MEint1363_CDS_1025 and MEint1363_CDS_1025 | -
rxn03137_c0: 10-Formyltetrahydrofolate:5'-phosphoribosyl-5-amino-4- | 10-Formyltetrahydrofolate + AICAR <=> Tetrahydrofolate + FAICAR | cytosol_0 | 2.1.2.3 | MEint1363_CDS_1025 and MEint1363_CDS_1025 | -
rxn01358_c0: inosine:orthophosphate ribosyltransferase | Inosine + H+ + Phosphate <=> Ribose 1-phosphate + HYXN | cytosol_0 | 2.4.2.15 | MEint1363_CDS_993 | -
rxn01858_c0: Deoxyadenosine aminohydrolase | Deoxyadenosine + H+ + H2O => NH3 + Deoxyinosine | cytosol_0 | 3.5.4.4 | MEint1363_CDS_1010 or MEint1363_CDS_1001 | -
rxn00839_c0: ATP:nucleoside-diphosphate phosphatransferase | ATP + dADP <=> dATP + ADP | cytosol_0 | 2.7.4.6 | MEint1363_CDS_1155 | -
rxn00303_c0: ATP:GTP 3'-pyrophosphotransferase | ATP + GTP <=> AMP + Guanosine 5'-triphosphate,3'-diphosphate | cytosol_0 | 2.7.6.5 | MEint1363_CDS_1777 | -
rxn00134_c0: ATP:adenosine 5'-phosphotransferase | ATP + Adenosine <=> AMP + ADP | cytosol_0 | 2.7.1.20 | MEint1363_CDS_1378 | -
rxn01137_c0: Adenosine aminohydrolase | H+ + H2O + Adenosine => Inosine + NH3 | cytosol_0 | 3.5.4.4 | MEint1363_CDS_1010 or MEint1363_CDS_1001 | -
rxn00515_c0: ATP:nucleoside-diphosphate phosphatransferase | ATP + IDP <=> ITP + ADP | cytosol_0 | 2.7.4.6 | MEint1363_CDS_1155 | -
rxn02938_c0: 1-(5-Phospho-D-ribosyl)-5-amino-4-imidazolecarboxylate carboxy-lyase | 5'-Phosphoribosyl-4-carboxy-5-aminoimidazole + H+ => CO2 + AIR | cytosol_0 | 4.1.1.21 | MEint1363_CDS_987 | -
rxn01509_c0: ATP:(d)GMP phosphotransferase | dGMP + ATP <=> dGDP + ADP | cytosol_0 | 2.7.4.8 | MEint1363_CDS_1752 | -
rxn01353_c0: ATP:nucleoside-diphosphate phosphatransferase | ATP + dGDP <=> dGTP + ADP | cytosol_0 | 2.7.4.6 | MEint1363_CDS_1155 | -
rxn00237_c0: ATP:nucleoside-diphosphate phosphatransferase | ATP + GDP <=> GTP + ADP | cytosol_0 | 2.7.4.6 | MEint1363_CDS_1155 | -
rxn00062_c0: ATP phosphohydrolase (protein-secreting) | ATP + H2O => H+ + Phosphate + ADP | cytosol_0 | 3.6.3.50 | unknown gene | -
rxn04457_c0: rxn04457 | H+ + 5-Hydroxy-2-oxo-4-ureido-2,5-dihydro-1H-imidazole-5-carboxylate => CO2 + (R)-Allantoin | cytosol_0 | - | unknown gene | -
rxn04456_c0: rxn04456 | H+ + 5-Hydroxy-2-oxo-4-ureido-2,5-dihydro-1H-imidazole-5-carboxylate => Allantoin + CO2 | cytosol_0 | 4.1.1.- | unknown gene | -